N-acetylneuraminate and N-acetylmannosamine degradation II in an organism or community that the file does not name
Subsystem of A_muciniphila_BAA835 (cumbof/muODE), a genome-scale metabolic model of an organism or community that the file does not name. It holds 6 reactions and 2 genes.

- N-Acetyl-D-glucosamine <=> N-Acetyl-D-mannosamine in the cytosol. N-acetyl-D-glucosamine 2-epimerase (EC 5.1.3.8), encoded by NC_010655_1_1957.
- Neu5Ac <=> Pyruvate + N-Acetyl-D-mannosamine in the cytosol. N-Acetylneuraminate pyruvate-lyase (N-acetyl-D-mannosamine-forming) (EC 4.1.3.3), encoded by NC_010655_1_1956.
- 5-acetamido-3,5-dideoxy-D-glycero-alpha-D-galacto-non-2-ulopyranosonate <=> Pyruvate + N-Acetyl-D-mannosamine in the cytosol. N-Acetylneuraminate pyruvate-lyase (N-acetyl-D-mannosamine-forming) (EC 4.1.3.3), encoded by NC_010655_1_1956.
- 5-acetamido-3,5-dideoxy-D-glycero-beta-D-galacto-non-2-ulopyranosonate <=> Pyruvate + N-Acetyl-D-mannosamine in the cytosol. N-Acetylneuraminate pyruvate-lyase (N-acetyl-D-mannosamine-forming) (EC 4.1.3.3), encoded by NC_010655_1_1956.
- N-Acetyl-beta-D-glucosamine <=> N-Acetyl-D-mannosamine in the cytosol. N-acetyl-D-glucosamine 2-epimerase (EC 5.1.3.8), encoded by NC_010655_1_1957.
- N-Acyl-D-glucosamine <=> N-Acyl-D-mannosamine in the cytosol. N-Acyl-D-glucosamine 2-epimerase (EC 5.1.3.8), encoded by NC_010655_1_1957.

Genes: NC_010655_1_1957, NC_010655_1_1956